One subsystem of filtered-Reactions.tbl (DriesClose/Validation-PaRMMoSaHN), a genome-scale metabolic model of an organism or community that the file does not name: 11 reactions and 5 genes.

reaction | equation | compartment | EC | gene rule | PMID
L-Leucine:2-oxoglutarate aminotransferase | 2-Oxoglutarate + L-Leucine ⇌ L-Glutamate + 4MOP | cytosol | 2.6.1.42 | OCPOBL_25670 | -
L-Valine:2-oxoglutarate aminotransferase | 2-Oxoglutarate + L-Valine ⇌ L-Glutamate + 3-Methyl-2-oxobutanoate | cytosol | 2.6.1.42 | OCPOBL_25670 | -
L-Isoleucine:2-oxoglutarate aminotransferase | 2-Oxoglutarate + L-Isoleucine ⇌ L-Glutamate + 3MOP | cytosol | 2.6.1.42 | OCPOBL_25670 | -
(S)-3-methyl-2-oxopentanoate:NAD+ 2-oxidoreductase (CoA-methylbutanoylating) | NAD + CoA + 3MOP → CO2 + NADH + 2-Methylbutyryl-CoA | cytosol | 1.2.1.25 | OCPOBL_27255 | -
3-methyl-2-oxobutanoate:NAD+ oxidoreductase (CoA-mehtylpropanoylating) | NAD + CoA + 3-Methyl-2-oxobutanoate → CO2 + NADH + Isobutyryl-CoA | cytosol | 1.2.1.25 | OCPOBL_27255 | -
4-methyl-2-oxopentanoate:NAD+ oxidoreductase (CoA-mehtylpropanoylating) | NAD + CoA + 4MOP → CO2 + NADH + Isovaleryl-CoA | cytosol | 1.2.1.25 | OCPOBL_27255 | -
3-Methylbutanoyl-CoA:(acceptor) 2,3-oxidoreductase | H+ + FAD + Isovaleryl-CoA → FADH2 + Dimethylacryloyl-CoA | cytosol | 1.3.8.4 | - | -
3-Methylcrotonoyl-CoA:carbon-dioxide ligase (ADP-forming) | ATP + H2CO3 + Dimethylacryloyl-CoA → H+ + ADP + Phosphate + 3-Methylglutaconyl-CoA | cytosol | 6.4.1.4 | (OCPOBL_02505 or OCPOBL_03345) and OCPOBL_06145 | -
(S)-3-Hydroxy-3-methylglutaryl-CoA hydro-lyase (trans-3-methylglutaconyl-CoA-forming) | HMG-CoA ⇌ H2O + 3-Methylglutaconyl-CoA | cytosol | 4.2.1.18 | - | -
(S)-3-hydroxy-3-methylglutaryl-CoA acetoacetate-lyase (acetyl-CoA-forming) | HMG-CoA → Acetyl-CoA + Acetoacetate | cytosol | 4.1.3.4 | - | -
3-hydroxy-3-(4-methylpent-3-en-1-yl)glutaryl-CoA acetate-lyase (7-methyl-3-oxooct-6-enoyl-CoA-forming) | 3-Hydroxy-3-(4-methylpent-3-en-1-yl)glutaryl-CoA ⇌ Acetate + 7-Methyl-3-oxo-6-octenoyl-CoA | cytosol | 4.1.3.4 | - | -

Subsystem: L-leucine degradation I